Cardiolipin Biosynthesis CL(14:0/i-20:0/21:0/i-21:0) (SMP0204214)

Organism: Homo sapiens
Category: Metabolite Pathway / Metabolic

Description:
Cardiolipin (CL) is an important component of the inner mitochondrial membrane where it constitutes about 20% of the total lipid composition. It is essential for the optimal function of numerous enzymes that are involved in mitochondrial energy metabolism (Wikipedia). Cardiolipin biosynthesis occurs mainly in the mitochondria, but there also exists an alternative synthesis route for CDP-diacylglycerol that takes place in the endoplasmic reticulum. This second route may supplement this pathway. All membrane-localized enzymes are coloured dark green in the image. First, dihydroxyacetone phosphate (or glycerone phosphate) from glycolysis is used by the cytosolic enzyme glycerol-3-phosphate dehydrogenase [NAD(+)] to synthesize sn-glycerol 3-phosphate. Second, the mitochondrial outer membrane enzyme glycerol-3-phosphate acyltransferase esterifies an acyl-group to the sn-1 position of sn-glycerol 3-phosphate to form 1-acyl-sn-glycerol 3-phosphate (lysophosphatidic acid or LPA). Third, the enzyme 1-acyl-sn-glycerol-3-phosphate acyltransferase converts LPA into phosphatidic acid (PA or 1,2-diacyl-sn-glycerol 3-phosphate) by esterifying an acyl-group to the sn-2 position of the glycerol backbone. PA is then transferred to the inner mitochondrial membrane to continue cardiolipin synthesis. Fourth, magnesium-dependent phosphatidate cytidylyltransferase catalyzes the conversion of PA into CDP-diacylglycerol. Fifth, CDP-diacylglycerol--glycerol-3-phosphate 3-phosphatidyltransferase synthesizes phosphatidylglycerophosphate (PGP). Sixth, phosphatidylglycerophosphatase and protein-tyrosine phosphatase dephosphorylates PGP to form phosphatidylglycerol (PG). Last, cardiolipin synthase catalyzes the synthesis of cardiolipin by transferring a phosphatidyl group from a second CDP-diacylglycerol to PG. It requires a divalent metal cation cofactor.

References:
PMID 16678169, PMID 21173190, PMID 22409430, PMID 16460752, PMID 24549054, PMID 7772607, PMID 14702039, PMID 17974005